Sulfur metabolism in an organism or community that the file does not name
Subsystem of model_Cauris2020 (icakin/Candidas), a genome-scale metabolic model of an organism or community that the file does not name. It holds 9 reactions and 10 genes.

1. ATP + Sulfate <=> Diphosphate + Adenylyl sulfate, EC 2.7.7.4
   C00059_Sulfate + C00002_ATP <=> C00224_Adenylyl sulfate + C00013_Diphosphate  (cytoplasmic)
   Genes: XP_085450453.1

2. ADP + Sulfate <=> Orthophosphate + Adenylyl sulfate, EC 2.7.7.5
   C00008_ADP + C00059_Sulfate <=> C00224_Adenylyl sulfate + C00009_Orthophosphate  (cytoplasmic)
   Genes: XP_085452744.1

3. ATP + Adenylyl sulfate => ADP + 3'-Phosphoadenylyl sulfate, EC 2.7.1.25
   C00002_ATP + C00224_Adenylyl sulfate => C00008_ADP + C00053_3'-Phosphoadenylyl sulfate  (cytoplasmic)
   Genes: XP_085451463.1

4. 3'-Phosphoadenylyl sulfate + H2O => Adenylyl sulfate + Orthophosphate, EC 3.1.3.7
   C00053_3'-Phosphoadenylyl sulfate + C00001 => C00224_Adenylyl sulfate + C00009_Orthophosphate  (cytoplasmic)
   Genes: XP_085454124.1

5. Thioredoxin + 3'-Phosphoadenylyl sulfate => Thioredoxin disulfide + Sulfite + Adenosine 3',5'-bisphosphate, EC 1.8.4.8
   C00342_Thioredoxin + C00053_3'-Phosphoadenylyl sulfate => C00094_Sulfite + C00054_Adenosine 3',5'-bisphosphate + C00343_Thioredoxin disulfide  (cytoplasmic)
   Genes: XP_085451874.1

6. Sulfite + 3 NADPH + 3 H+ => Hydrogen sulfide + 3 NADP+ + 3 H2O, EC 1.8.1.2
   C00094_Sulfite + 3 C00005_NADPH + 3 C00080_H+ => C00283_Hydrogen sulfide + 3 C00006_NADP+ + 3 C00001  (cytoplasmic)
   Genes: XP_085452546.1

7. O-Succinyl-L-homoserine + Hydrogen sulfide => L-Homocysteine + Succinate, EC 2.5.1.48
   C00283_Hydrogen sulfide + C01118_O-Succinyl-L-homoserine => C00155_L-Homocysteine + C00042_Succinate  (cytoplasmic)
   Genes: XP_085454910.1

8. O-Acetyl-L-serine + Hydrogen sulfide => L-Cysteine + Acetate, EC 2.5.1.65, 2.5.1.47
   C00283_Hydrogen sulfide + C00979_O-Acetyl-L-serine => C00097_L-Cysteine + C00033_Acetate  (cytoplasmic)
   Genes: XP_085451991.1 or XP_085455189.1

9. Thiosulfate + Cyanide ion <=> Sulfite + Thiocyanate, EC 2.8.1.1
   C00177_Cyanide ion + C00320_Thiosulfate + 2 C00080_H+ <=> C00094_Sulfite + C01755_Thiocyanate  (cytoplasmic)
   Genes: XP_085455492.1

Genes: XP_085454910.1, XP_085451991.1, XP_085455189.1, XP_085450453.1, XP_085452744.1, XP_085454124.1, XP_085451874.1, XP_085452546.1, XP_085455492.1, XP_085451463.1